akk_GCF_018847135.1 (Zhangjyfree/fast-mic-manuscript): LWP-GS
Organism: an organism or community that the file does not name
3 reactions and 2 genes.

- ATP + Formate + Tetrahydrofolate => Phosphate + ADP + 10-Formyltetrahydrofolate in the cytosol. Formate:tetrahydrofolate ligase (ADP-forming) (EC 6.3.4.3), encoded by NZ_CP072025_1_2349.
- H2O + 5-10-Methenyltetrahydrofolate <=> H+ + 10-Formyltetrahydrofolate in the cytosol. 5,10-Methenyltetrahydrofolate 5-hydrolase(decyclizing) (EC 3.5.4.9), encoded by NZ_CP072025_1_1820.
- NADP + 5-10-Methylenetetrahydrofolate <=> NADPH + 5-10-Methenyltetrahydrofolate in the cytosol. 5,10-methylenetetrahydrofolate:NADP+ oxidoreductase (EC 1.5.1.5), encoded by NZ_CP072025_1_1820.

Genes: NZ_CP072025_1_2349, NZ_CP072025_1_1820